Pantothenate and CoA biosynthesis in [Firmicutes] bacterium CAG:631 (metagenomic species pangenome msp_1101)
Subsystem of Gut microbiome atlas model msp_1101, a genome-scale metabolic model of [Firmicutes] bacterium CAG:631 (metagenomic species pangenome msp_1101). It holds 9 reactions.
The model file names no subsystems; reactions are grouped by the subsystem or pathway that their identifiers have in BiGG, VMH, KEGG or MetaCyc, so a group may be only a fragment of its pathway.

reaction | equation | compartment | EC | gene rule | PMID
rxn01790: (R)-Pantoate:NADP+ 2-oxidoreductase | NADPH + H+ + 2-Dehydropantoate => NADP + Pantoate | cytosol | 1.1.1.169 | - | -
rxn02128: ATP:pantothenate 4'-phosphotransferase | ATP + Pantetheine => ADP + Phosphopantetheine | cytosol | 2.7.1.33, 2.7.1.34 | - | -
rxn02175: ATP:pantetheine-4'-phosphate adenylyltransferase | ATP + Phosphopantetheine <=> PPi + Dephospho-CoA | cytosol | 2.7.7.3 | - | -
rxn00100: ATP:dephospho-CoA 3'-phosphotransferase | ATP + Dephospho-CoA => ADP + CoA | cytosol | 2.7.1.24 | - | -
rxn02186: 2,3-Dihydroxy-3-methylbutanoate:NADP+ oxidoreductase (isomerizing) | NADPH + H+ + ALCTT => NADP + 2,3-Dihydroxy-isovalerate | cytosol | 1.1.1.86 | - | -
rxn03047: ATP:pantothenate 4'-phosphotransferase | ATP + N-Pantothenoylcysteine <=> ADP + (R)-4'-Phosphopantothenoyl-L-cysteine | cytosol | 2.7.1.33 | - | -
rxn02341: N-[(R)-4'-Phosphopantothenoyl]-L-cysteine carboxy-lyase | H+ + (R)-4'-Phosphopantothenoyl-L-cysteine => CO2 + Phosphopantetheine | cytosol | 4.1.1.36 | - | -
rxn06023: CoA:apo-[acyl-carrier-protein] pantetheinephosphotransferase | CoA + apo-ACP => Adenosine 3-5-bisphosphate + ACP | cytosol | 2.7.8.7 | - | -
rxn12510: ATP:pantothenate 4'-phosphotransferase | ATP + PAN => ADP + 4-phosphopantothenate | cytosol | 2.7.1.33 | - | -